One subsystem of AGORA2 Salmonella enterica subsp enterica serovar Newport str CVM 21554, a genome-scale metabolic model of Salmonella enterica subsp enterica serovar Newport str CVM 21554, version 2.01: 23 reactions and 15 genes.

reaction | equation | compartment | EC | gene rule | PMID
Carbamoyl-Phosphate Synthase (Glutamine-Hydrolysing) | 2 ATP + L-glutamine + H2O + Bicarbonate → 2 ADP + Carbamoyl phosphate + L-glutamate + 2 H+ + phosphate | cytosol | 6.3.5.5 | 858308.3.4346_4.peg or 858308.3.4347_1.peg | -
aspartate carbamoyltransferase | L-aspartate + Carbamoyl phosphate → N-Carbamoyl-L-aspartate + H+ + phosphate | cytosol | 2.1.3.2 | 858308.3.2966_5.peg | -
Dihydroorotase | (S)-dihydroorotate + H2O ⇌ N-Carbamoyl-L-aspartate + H+ | cytosol | 3.5.2.3 | 858308.3.1097_6.peg | -
CTP Synthase (Glutamine) | ATP + L-glutamine + H2O + UTP → ADP + CTP + L-glutamate + 2 H+ + phosphate | cytosol | 6.3.4.2 | 858308.3.4226_19.peg | -
dihydoorotic acid dehydrogenase (quinone8) | (S)-dihydroorotate + Ubiquinone-8 → Orotate + Ubiquinol-8 | cytosol | 1.3.5.2 | 858308.3.551_12.peg | -
Orotidine-5-phosphate pyrophosphate phosphoribosyltransferase | Orotate + 5-Phospho-alpha-D-ribose 1-diphosphate → Orotidine 5-phosphate + Diphosphate | cytosol | 2.4.2.10 | 858308.3.894_13.peg | -
Orotidine-5-Phosphate Decarboxylase | H+ + Orotidine 5-phosphate → CO2 + UMP | cytosol | 4.1.1.23 | 858308.3.1832_14.peg | -
dihydroorotic acid (menaquinone-8) | (S)-dihydroorotate + Menaquinone 8 → Menaquinol 8 + Orotate | cytosol | 1.3.5.2 | 858308.3.551_12.peg | -
Uridine Kinase (ATP:Uridine) | ATP + Uridine → ADP + H+ + UMP | cytosol | 2.7.1.213, 2.7.1.48 | SEEN554_02460 | -
cytidine kinase (dCTP:Cytidine) | Cytidine + dCTP → CMP + dCDP + H+ | cytosol | 2.7.1.48 | SEEN554_02460 | -
cytidine kinase (dUTP:Cytidine) | Cytidine + dUTP → CMP + dUDP + H+ | cytosol | 2.7.1.48 | SEEN554_02460 | -
cytidine kinase (dATP:Cytidine) | Cytidine + dATP → CMP + dADP + H+ | cytosol | 2.7.1.48 | SEEN554_02460 | -
cytidine kinase (dGTP:Cytidine) | Cytidine + dGTP → CMP + dGDP + H+ | cytosol | 2.7.1.48 | SEEN554_02460 | -
cytidine kinase (dTTP:Cytidine) | Cytidine + dTTP → CMP + dTDP + H+ | cytosol | 2.7.1.48 | SEEN554_02460 | -
uridine kinase (GTP:Uridine) | GTP + Uridine → GDP + H+ + UMP | cytosol | 2.7.1.48 | SEEN554_02460 | -
uridine kinase (ITP:Uridine) | ITP(3-) + Uridine → H+ + IDP(3-) + UMP | cytosol | 2.7.1.48 | SEEN554_02460 | -
uridine kinase (UTP:Uridine) | Uridine + UTP → H+ + UDP + UMP | cytosol | 2.7.1.48 | SEEN554_02460 | -
uridine kinase (dCTP:Uridine) | dCTP + Uridine → dCDP + H+ + UMP | cytosol | 2.7.1.48 | SEEN554_02460 | -
uridine kinase (dUTP:Uridine) | dUTP + Uridine → dUDP + H+ + UMP | cytosol | 2.7.1.48 | SEEN554_02460 | -
uridine kinase (dATP:Uridine) | dATP + Uridine → dADP + H+ + UMP | cytosol | 2.7.1.48 | SEEN554_02460 | -
uridine kinase (dGTP:Uridine) | dGTP + Uridine → dGDP + H+ + UMP | cytosol | 2.7.1.48 | SEEN554_02460 | -
uridine kinase (dTTP:Uridine) | dTTP + Uridine → dTDP + H+ + UMP | cytosol | 2.7.1.48 | SEEN554_02460 | -
yUMP synthetase | alpha-D-Ribose 5-phosphate + uracil ⇌ H2O + Pseudouridine 5-phosphate | cytosol | 4.2.1.70 | (SEEN554_01245 and SEEN554_19845) or (SEEN554_12925 and SEEN554_01940 and SEEN554_04565 and unknown genes and SEEN554_07280) | -

Genes: 858308.3.2966_5.peg, 858308.3.4346_4.peg, 858308.3.4347_1.peg, 858308.3.4226_19.peg, 858308.3.551_12.peg, 858308.3.1097_6.peg, 858308.3.1832_14.peg, 858308.3.894_13.peg, SEEN554_02460, SEEN554_01245, SEEN554_19845, SEEN554_12925, SEEN554_01940, SEEN554_04565, SEEN554_07280

Subsystem: Pyrimidine synthesis